iPC815 (BioModels BIOMD0000001082): Transport reactions (part 5 of 5)
Organism: an unnamed organism
622 reactions and 226 genes.
The model assigns no subsystems; reactions are grouped by the KEGG pathway of their KEGG reaction, so a group may be only a fragment of its pathway.

498. Phosphatidylglycerol transport via ABC system (n-C16:1, periplasm) (PG161abcpp)
   ATP [cytosol] + H2O [cytosol] + Phosphatidylglycerol (dihexadec-9-enoyl, n-C16:1) [cytosol] → ADP [cytosol] + H+ [cytosol] + Phosphatidylglycerol (dihexadec-9-enoyl, n-C16:1) [periplasm] + Phosphate [cytosol]
   Genes: msbA [YPO1395]

499. Phosphatidylglycerol transport via ABC system (n-C18:0, periplasm) (PG180abcpp)
   ATP [cytosol] + H2O [cytosol] + Phosphatidylglycerol (dioctadecanoyl, n-C18:0) [cytosol] → ADP [cytosol] + H+ [cytosol] + Phosphatidylglycerol (dioctadecanoyl, n-C18:0) [periplasm] + Phosphate [cytosol]
   Genes: msbA [YPO1395]

500. Phosphatidylglycerol transport via ABC system (n-C18:1, periplasm) (PG181abcpp)
   ATP [cytosol] + H2O [cytosol] + Phosphatidylglycerol (dioctadec-11-enoyl, n-C18:1) [cytosol] → ADP [cytosol] + H+ [cytosol] + Phosphatidylglycerol (dioctadec-11-enoyl, n-C18:1) [periplasm] + Phosphate [cytosol]
   Genes: msbA [YPO1395]

501. Pantothenate transport via diffusion (extracellular to periplasm) (PNTOtex)
   (R)-Pantothenate [extracellular space] ⇌ (R)-Pantothenate [periplasm]
   Genes: ompC [YPO1222]

502. Pantothenate sodium symporter (periplasm) (PNTOt4pp)
   Sodium [periplasm] + (R)-Pantothenate [periplasm] → Sodium [cytosol] + (R)-Pantothenate [cytosol]
   Genes: panF [YPO3657]

503. Propanal transport via diffusion (extracellular to periplasm) (PPALtex)
   Propanal [extracellular space] ⇌ Propanal [periplasm]
   Genes: ompC [YPO1222]

504. Propanal transport via channel (periplasm) (PPALtpp)
   Propanal [cytosol] ⇌ Propanal [periplasm]

505. Propionate transport via diffusion (PPAtex)
   Propionate (n-C3:0) [extracellular space] ⇌ Propionate (n-C3:0) [periplasm]
   Genes: ompC [YPO1222]

506. Na+/Propionate symporter (periplasm) (PPAt4pp)
   Sodium [periplasm] + Propionate (n-C3:0) [periplasm] → Sodium [cytosol] + Propionate (n-C3:0) [cytosol]

507. Phosphatidylglycerophosphate transport via ABC system (n-C12:0, periplasm) (PGP120abcpp)
   ATP [cytosol] + H2O [cytosol] + Phosphatidylglycerophosphate (didodecanoyl, n-C12:0) [cytosol] → ADP [cytosol] + H+ [cytosol] + Phosphatidylglycerophosphate (didodecanoyl, n-C12:0) [periplasm] + Phosphate [cytosol]
   Genes: msbA [YPO1395]

508. Phospho-L-serine transport via diffusion (extracellular to periplasm) (PSERtex)
   O-Phospho-L-serine [extracellular space] ⇌ O-Phospho-L-serine [periplasm]
   Genes: ompC [YPO1222]

509. Phosphatidylglycerophosphate transport via ABC system (n-C14:0, periplasm) (PGP140abcpp)
   ATP [cytosol] + H2O [cytosol] + Phosphatidylglycerophosphate (ditetradecanoyl, n-C14:0) [cytosol] → ADP [cytosol] + H+ [cytosol] + Phosphatidylglycerophosphate (ditetradecanoyl, n-C14:0) [periplasm] + Phosphate [cytosol]
   Genes: msbA [YPO1395]

510. 3-phenylpropionate transport via diffusion (extracellular to periplasm) (PPPNtex)
   Phenylpropanoate [extracellular space] ⇌ Phenylpropanoate [periplasm]
   Genes: ompC [YPO1222]

511. 3-phenylpropionate transport via proton symport, reversible (periplasm) (PPPNt2rpp)
   H+ [periplasm] + Phenylpropanoate [periplasm] ⇌ H+ [cytosol] + Phenylpropanoate [cytosol]
   Genes: hcaT [YPO2904]

512. Phosphatidylglycerophosphate transport via ABC system (n-C14:1, periplasm) (PGP141abcpp)
   ATP [cytosol] + H2O [cytosol] + Phosphatidylglycerophosphate (ditetradec-7-enoyl, n-C14:1) [cytosol] → ADP [cytosol] + H+ [cytosol] + Phosphatidylglycerophosphate (ditetradec-7-enoyl, n-C14:1) [periplasm] + Phosphate [cytosol]
   Genes: msbA [YPO1395]

513. Phosphatidylglycerophosphate transport via ABC system (n-C16:0, periplasm) (PGP160abcpp)
   ATP [cytosol] + H2O [cytosol] + Phosphatidylglycerophosphate (dihexadecanoyl, n-C16:0) [cytosol] → ADP [cytosol] + H+ [cytosol] + Phosphatidylglycerophosphate (dihexadecanoyl, n-C16:0) [periplasm] + Phosphate [cytosol]
   Genes: msbA [YPO1395]

514. Putrescine transport via diffusion (extracellular to periplasm) (PTRCtex)
   Putrescine [extracellular space] ⇌ Putrescine [periplasm]
   Genes: ompC [YPO1222]

515. Putrescine transport via ABC system (periplasm) (PTRCabcpp), EC 3.6.3.31
   ATP [cytosol] + H2O [cytosol] + Putrescine [periplasm] → ADP [cytosol] + H+ [cytosol] + Phosphate [cytosol] + Putrescine [cytosol]
   Genes: (potF [YPO1331] and potG [YPO1332] and potH [YPO1333] and potI [YPO1334]) or YPO2846

516. Phosphatidylglycerophosphate transport via ABC system (n-C16:1, periplasm) (PGP161abcpp)
   ATP [cytosol] + H2O [cytosol] + Phosphatidylglycerophosphate (dihexadec-9-enoyl, n-C16:1) [cytosol] → ADP [cytosol] + H+ [cytosol] + Phosphatidylglycerophosphate (dihexadec-9-enoyl, n-C16:1) [periplasm] + Phosphate [cytosol]
   Genes: msbA [YPO1395]

517. Phosphonate transport via diffusion (extracellular to periplasm) (PPTtex)
   Phosphonate [extracellular space] ⇌ Phosphonate [periplasm]
   Genes: ompC [YPO1222]

518. Phosphatidylglycerophosphate transport via ABC system (n-C18:0, periplasm) (PGP180abcpp)
   ATP [cytosol] + H2O [cytosol] + Phosphatidylglycerophosphate (dioctadecanoyl, n-C18:0) [cytosol] → ADP [cytosol] + H+ [cytosol] + Phosphatidylglycerophosphate (dioctadecanoyl, n-C18:0) [periplasm] + Phosphate [cytosol]
   Genes: msbA [YPO1395]

519. Phosphatidylglycerophosphate transport via ABC system (n-C18:1, periplasm) (PGP181abcpp)
   ATP [cytosol] + H2O [cytosol] + Phosphatidylglycerophosphate (dioctadec-11-enoyl, n-C18:1) [cytosol] → ADP [cytosol] + H+ [cytosol] + Phosphatidylglycerophosphate (dioctadec-11-enoyl, n-C18:1) [periplasm] + Phosphate [cytosol]
   Genes: msbA [YPO1395]

520. Pyruvate transport via diffusion (extracellular to periplasm) (PYRtex)
   Pyruvate [extracellular space] ⇌ Pyruvate [periplasm]
   Genes: ompC [YPO1222]

521. Ribose 5-phosphate transport via diffusion (extracellular to periplasm) (R5Ptex)
   Alpha-D-Ribose 5-phosphate [extracellular space] ⇌ Alpha-D-Ribose 5-phosphate [periplasm]
   Genes: ompC [YPO1222]

522. L-Prolinylglycine transport via diffusion (extracellular to periplasm) (PROGLYtex)
   L-Prolinylglycine [extracellular space] ⇌ L-Prolinylglycine [periplasm]
   Genes: ompC [YPO1222]

523. L-Prolinylglycine (Pro-Gly) transport via ABC system (periplasm) (PROGLYabcpp)
   ATP [cytosol] + H2O [cytosol] + L-Prolinylglycine [periplasm] → ADP [cytosol] + H+ [cytosol] + Phosphate [cytosol] + L-Prolinylglycine [cytosol]
   Genes: dppA [YPO4003] and dppB [YPO4002] and dppC [YPO4001] and dppD [YPO4000] and dppF [YPO3999]

524. L-proline transport via diffusion (extracellular to periplasm) (PROtex)
   L-Proline [extracellular space] ⇌ L-Proline [periplasm]
   Genes: ompC [YPO1222]

525. L-proline transport via ABC system (periplasm) (PROabcpp)
   ATP [cytosol] + H2O [cytosol] + L-Proline [periplasm] → ADP [cytosol] + H+ [cytosol] + Phosphate [cytosol] + L-Proline [cytosol]
   Genes: proV [YPO2647] and proW [YPO2646] and proX [YPO2645]

526. L-proline reversible transport via proton symport (periplasm) (PROt2rpp)
   H+ [periplasm] + L-Proline [periplasm] ⇌ H+ [cytosol] + L-Proline [cytosol]
   Genes: YPO0465

527. Psicoselysine transporter via diffusion (extracellular) (PSCLYStex)
   Psicoselysine [extracellular space] ⇌ Psicoselysine [periplasm]
   Genes: ompC [YPO1222]

528. Psicoselysine transport via proton symport (periplasm) (PSCLYSt2pp)
   H+ [periplasm] + Psicoselysine [periplasm] → H+ [cytosol] + Psicoselysine [cytosol]

529. Ribose transport via diffusion (extracellular to periplasm) (RIBtex)
   D-Ribose [extracellular space] ⇌ D-Ribose [periplasm]
   Genes: ompC [YPO1222]

530. D-ribose transport via ABC system (periplasm) (RIBabcpp), EC 3.6.3.17
   ATP [cytosol] + H2O [cytosol] + D-Ribose [periplasm] → ADP [cytosol] + H+ [cytosol] + Phosphate [cytosol] + D-Ribose [cytosol]
   Genes: (YPO3906 and YPO3908 and YPO3907) or (YPO3964 and YPO3318 and rbsC [YPO2499] and YPO0007) or mglA [YPO0958]

531. L-rhamnose transport via diffusion (extracellular to periplasm) (RMNtex)
   L-Rhamnose [extracellular space] ⇌ L-Rhamnose [periplasm]
   Genes: ompC [YPO1222]

532. L-rhamnose transport via proton symport (periplasm) (RMNtpp)
   H+ [periplasm] + L-Rhamnose [periplasm] → H+ [cytosol] + L-Rhamnose [cytosol]
   Genes: rhaT [YPO0334]

533. D-sorbitol transport via diffusion (extracellular to periplasm) (SBTtex)
   D-Sorbitol [extracellular space] ⇌ D-Sorbitol [periplasm]
   Genes: ompC [YPO1222]

534. D-sorbitol transport via PEP:Pyr PTS (periplasm) (SBTptspp)
   Phosphoenolpyruvate [cytosol] + D-Sorbitol [periplasm] → Pyruvate [cytosol] + D-Sorbitol 6-phosphate [cytosol]

535. Sulfoaceate transport via diffusion (extracellular to periplasm) (SULFACtex)
   Sulfoacetate [extracellular space] ⇌ Sulfoacetate [periplasm]
   Genes: ompC [YPO1222]

536. Sulfoacetate transport via ABC system (periplasm) (SULFACabcpp)
   ATP [cytosol] + H2O [cytosol] + Sulfoacetate [periplasm] → ADP [cytosol] + H+ [cytosol] + Phosphate [cytosol] + Sulfoacetate [cytosol]
   Genes: ssuA [YPO3624] and ssuB [YPO3627] and ssuC [YPO3626]

537. L-serine transport via diffusion (extracellular to periplasm) (SERtex)
   L-Serine [extracellular space] ⇌ L-Serine [periplasm]
   Genes: ompC [YPO1222]

538. L-serine reversible transport via proton symport (periplasm) (SERt2rpp)
   H+ [periplasm] + L-Serine [periplasm] ⇌ H+ [cytosol] + L-Serine [cytosol]
   Genes: YPO1321

539. L-serine via sodium symport (periplasm) (SERt4pp)
   Sodium [periplasm] + L-Serine [periplasm] → Sodium [cytosol] + L-Serine [cytosol]
   Genes: YPO0584

540. Tartrate transport via diffusion (extracellular to periplasm) (TARTRtex)
   L-tartrate [extracellular space] ⇌ L-tartrate [periplasm]
   Genes: ompC [YPO1222]

541. Taurine transport via diffusion (extracellular to periplasm) (TAURtex)
   Taurine [extracellular space] ⇌ Taurine [periplasm]
   Genes: ompC [YPO1222]

542. Taurine transport via ABC system (periplasm) (TAURabcpp), EC 3.6.3.36
   ATP [cytosol] + H2O [cytosol] + Taurine [periplasm] → ADP [cytosol] + H+ [cytosol] + Phosphate [cytosol] + Taurine [cytosol]

543. Thiocyanate transport via diffusion (extracellular to periplasm) (TCYNTtex)
   Thiocyanate [extracellular space] ⇌ Thiocyanate [periplasm]
   Genes: ompC [YPO1222]

544. Thiol:disulfide reductase (DsbC) (TDSR1)
   Protein disulfide isomerase II (oxidized) [periplasm] + Fused thiol:disulfide interchange protein (reduced) [cytosol] → Protein disulfide isomerase II (reduced) [periplasm] + Fused thiol:disulfide interchange protein (oxidized) [cytosol]
   Genes: dsbC [YPO0891] and dipZ [YPO0345]

545. Thiol:disulfide reductase (DsbG) (TDSR2)
   Fused thiol:disulfide interchange protein (reduced) [cytosol] + Periplasmic disulfide isomerase/thiol-disulphide oxidase (oxidized) [periplasm] → Fused thiol:disulfide interchange protein (oxidized) [cytosol] + Periplasmic disulfide isomerase/thiol-disulphide oxidase (reduced) [periplasm]
   Genes: dsbC [YPO0891] and dipZ [YPO0345]

546. NAD(P) transhydrogenase (periplasm) (THD2pp), EC 1.6.1.1
   2 H+ [periplasm] + NADH [cytosol] + NADP+ [cytosol] → 2 H+ [cytosol] + NAD+ [cytosol] + NADPH [cytosol]
   Genes: pntB [YPO2302] and pntA [YPO2303]

547. Shikimate transport via diffusion (extracellular to periplasm) (SKMtex)
   Shikimate [extracellular space] ⇌ Shikimate [periplasm]
   Genes: ompC [YPO1222]

548. Shikimate transport in via proton symport (periplasm) (SKMt2pp)
   H+ [periplasm] + Shikimate [periplasm] → H+ [cytosol] + Shikimate [cytosol]

549. SO2 transport via diffusion (extracellular to periplasm) (SO2tex)
   Sulfur dioxide [extracellular space] ⇌ Sulfur dioxide [periplasm]
   Genes: ompC [YPO1222]

550. SO2 transport via diffusion (periplasm) (SO2tpp)
   Sulfur dioxide [periplasm] ⇌ Sulfur dioxide [cytosol]

551. Sulfite transport via diffusion (extracellular to periplasm) (SO3tex)
   Sulfite [extracellular space] ⇌ Sulfite [periplasm]
   Genes: ompC [YPO1222]

552. Sulfate transport via diffusion (extracellular to periplasm) (SO4tex)
   Sulfate [extracellular space] ⇌ Sulfate [periplasm]
   Genes: ompC [YPO1222]

553. Sulfate transport via ABC system (periplasm) (SULabcpp), EC 3.6.3.25
   ATP [cytosol] + H2O [cytosol] + Sulfate [periplasm] → ADP [cytosol] + H+ [cytosol] + Phosphate [cytosol] + Sulfate [cytosol]
   Genes: (cysA [YPO3012] and cysT [YPO3014] and cysW [YPO3013]) or (modA [YPO1145] and modB [YPO1146] and modC [YPO1147]) or (cysA [YPO3012] and cysT [YPO3014] and cysW [YPO3013] and cysP [YPO3015])

554. Spermidine transport via diffusion (extracellular to periplasm) (SPMDtex)
   Spermidine [extracellular space] ⇌ Spermidine [periplasm]
   Genes: ompC [YPO1222]

555. Thymidine transport via diffusion (extracellular to periplasm) (THMDtex)
   Thymidine [extracellular space] ⇌ Thymidine [periplasm]
   Genes: ompC [YPO1222]

556. Thymidine transport in via proton symport (periplasm) (THMDt2pp)
   H+ [periplasm] + Thymidine [periplasm] → H+ [cytosol] + Thymidine [cytosol]
   Genes: cru [YPO2983]

557. Thiamine transport via diffusion (extracellular to periplasm) (THMtex)
   Thiamin [extracellular space] ⇌ Thiamin [periplasm]
   Genes: ompC [YPO1222]

558. Thiamine transport via ABC system (periplasm) (THMabcpp)
   ATP [cytosol] + H2O [cytosol] + Thiamin [periplasm] → ADP [cytosol] + H+ [cytosol] + Phosphate [cytosol] + Thiamin [cytosol]
   Genes: tbpA [YPO0522] and thiP [YPO0521] and thiQ [YPO0520]

559. Phospho-L-threonine transport via diffusion (extracellular to periplasm) (THRPtex)
   L-Threonine O-3-phosphate [extracellular space] ⇌ L-Threonine O-3-phosphate [periplasm]
   Genes: ompC [YPO1222]

560. L-threonine transport via diffusion (extracellular to periplasm) (THRtex)
   L-Threonine [extracellular space] ⇌ L-Threonine [periplasm]
   Genes: ompC [YPO1222]

561. L-threonine transport via ABC system (periplasm) (THRabcpp)
   ATP [cytosol] + H2O [cytosol] + L-Threonine [periplasm] → ADP [cytosol] + H+ [cytosol] + Phosphate [cytosol] + L-Threonine [cytosol]
   Genes: livF [YPO3804] and livG [YPO3805] and livH [YPO3807] and livJ [YPO3808] and livM [YPO3806]

562. L-threonine efflux transport via proton antiport (periplasm) (THRt2pp)
   H+ [periplasm] + L-Threonine [cytosol] → H+ [cytosol] + L-Threonine [periplasm]
   Genes: rhtC [YPO3832]

563. L-threonine  via sodium symport (periplasm) (THRt4pp)
   Sodium [periplasm] + L-Threonine [periplasm] → Sodium [cytosol] + L-Threonine [cytosol]
   Genes: YPO0584

564. Thymine transport out via proton antiport (periplasm) (THYMt3pp)
   H+ [periplasm] + Thymine [cytosol] → H+ [cytosol] + Thymine [periplasm]

565. Thymine transport via diffusion (extracellular to periplasm) (THYMtex)
   Thymine [extracellular space] ⇌ Thymine [periplasm]
   Genes: ompC [YPO1222]

566. Trimethylamine N-oxide transport via diffusion (extracellular to periplasm) (TMAOtex)
   Trimethylamine N-oxide [extracellular space] ⇌ Trimethylamine N-oxide [periplasm]
   Genes: ompC [YPO1222]

567. Tetradecenoate transport via facilitated irreversible diffusion (extracellular to periplasm) (TTDCEAtexi)
   Tetradecenoate (n-C14:1) [extracellular space] → Tetradecenoate (n-C14:1) [periplasm]
   Genes: fadL [YPO2744]

568. Fatty-acid-CoA ligase (tetradecenoate transport via vectoral Co-A coupling) (FACOAL141t2pp)
   ATP [cytosol] + CoA [cytosol] + H+ [periplasm] + Tetradecenoate (n-C14:1) [periplasm] → AMP [cytosol] + H+ [cytosol] + Diphosphate [cytosol] + Tetradecenoyl-CoA (n-C14:1CoA) [cytosol]
   Genes: fadD [YPO2074]

569. Trimethylamine transport via diffusion (extracellular to periplasm) (TMAtex)
   Trimethylamine [extracellular space] ⇌ Trimethylamine [periplasm]
   Genes: ompC [YPO1222]

570. Tungstate transport via diffusion (extracellular to periplasm) (TUNGStex)
   Tungstate [extracellular space] ⇌ Tungstate [periplasm]
   Genes: ompC [YPO1222]

571. Tungstate transport via ABC system (periplasm) (TUNGSabcpp), EC 3.6.3.55
   ATP [cytosol] + H2O [cytosol] + Tungstate [periplasm] → ADP [cytosol] + H+ [cytosol] + Phosphate [cytosol] + Tungstate [cytosol]
   Genes: modA [YPO1145] and modB [YPO1146] and modC [YPO1147]

572. Tyramine transport via diffusion (extracellular to periplasm) (TYMtex)
   Tyramine [extracellular space] ⇌ Tyramine [periplasm]
   Genes: ompC [YPO1222]

573. Phopho-L-tyrosine transport via diffusion (extracellular to periplasm) (TYRPtex)
   Phosphotyrosine [extracellular space] ⇌ Phosphotyrosine [periplasm]
   Genes: ompC [YPO1222]

574. L-tyrosine transport via diffusion (extracellular to periplasm) (TYRtex)
   L-Tyrosine [extracellular space] ⇌ L-Tyrosine [periplasm]
   Genes: ompC [YPO1222]

575. L-tyrosine reversible transport via proton symport (periplasm) (TYRt2rpp)
   H+ [periplasm] + L-Tyrosine [periplasm] ⇌ H+ [cytosol] + L-Tyrosine [cytosol]
   Genes: tyrP [YPO1209]

576. Protoheme transport via ABC system (periplasm) (PHEMEabcpp), EC 3.6.3.41
   ATP [cytosol] + H2O [cytosol] + Protoheme [cytosol] → ADP [cytosol] + H+ [cytosol] + Protoheme [periplasm] + Phosphate [cytosol]
   Genes: ccmA [YPO2734] and ccmB [YPO2735] and ccmC [YPO2736]

577. Protoheme transport irreversible out via diffusion (periplasm to extracellular) (PHEMEtiex)
   Protoheme [periplasm] → Protoheme [extracellular space]

578. Trehalose transport via diffusion (extracellular to periplasm) (TREtex)
   Trehalose [extracellular space] ⇌ Trehalose [periplasm]
   Genes: ompC [YPO1222]

579. Trehalose transport via PEP:Pyr PTS (periplasm) (TREptspp), EC 2.7.1.69
   Phosphoenolpyruvate [cytosol] + Trehalose [periplasm] → Pyruvate [cytosol] + Alpha,alpha'-Trehalose 6-phosphate [cytosol]
   Genes: crr [YPO2995] and ptsH [YPO2993] and treB [YPO3697]

580. UDP-N-acetyl-D-glucosamine transport via diffusion (extracellular to periplasm) (UACGAMtex)
   UDP-N-acetyl-D-glucosamine [extracellular space] ⇌ UDP-N-acetyl-D-glucosamine [periplasm]
   Genes: ompC [YPO1222]

581. L-tryptophan transport via diffusion (extracellular to periplasm) (TRPtex)
   L-Tryptophan [extracellular space] ⇌ L-Tryptophan [periplasm]
   Genes: ompC [YPO1222]

582. L-tryptophan reversible transport via proton symport (periplasm) (TRPt2rpp)
   H+ [periplasm] + L-Tryptophan [periplasm] ⇌ H+ [cytosol] + L-Tryptophan [cytosol]
   Genes: mtr [YPO1285]

583. Thiosulfate transport via diffusion (extracellular to periplasm) (TSULtex)
   Thiosulfate [extracellular space] ⇌ Thiosulfate [periplasm]
   Genes: ompC [YPO1222]

584. Thiosulfate transport via ABC system (periplasm) (TSULabcpp), EC 3.6.3.25
   ATP [cytosol] + H2O [cytosol] + Thiosulfate [periplasm] → ADP [cytosol] + H+ [cytosol] + Phosphate [cytosol] + Thiosulfate [cytosol]
   Genes: (cysA [YPO3012] and cysT [YPO3014] and cysW [YPO3013]) or (cysA [YPO3012] and cysT [YPO3014] and cysW [YPO3013] and cysP [YPO3015])

585. Tetradecanoate transport via facilitated irreversible diffusion (extracellular to periplasm) (TTDCAtexi)
   Tetradecanoate (n-C14:0) [extracellular space] → Tetradecanoate (n-C14:0) [periplasm]
   Genes: fadL [YPO2744]

586. Fatty-acid-CoA ligase (tetradecanoate transport via vectoral Co-A coupling) (FACOAL140t2pp)
   ATP [cytosol] + CoA [cytosol] + H+ [periplasm] + Tetradecanoate (n-C14:0) [periplasm] → AMP [cytosol] + H+ [cytosol] + Diphosphate [cytosol] + Tetradecanoyl-CoA (n-C14:0CoA) [cytosol]
   Genes: fadD [YPO2074]

587. UDP-N-acetyl-D-galactosamine transport via diffusion (extracellular to periplasm) (UDPACGALtex)
   UDP-N-acetyl-D-galactosamine [extracellular space] ⇌ UDP-N-acetyl-D-galactosamine [periplasm]
   Genes: ompC [YPO1222]

588. L-phenylalanine transport via diffusion (extracellular to periplasm) (PHEtex)
   L-Phenylalanine [extracellular space] ⇌ L-Phenylalanine [periplasm]
   Genes: ompC [YPO1222]

589. L-phenylalanine reversible transport via proton symport (periplasm) (PHEt2rpp)
   H+ [periplasm] + L-Phenylalanine [periplasm] ⇌ H+ [cytosol] + L-Phenylalanine [cytosol]

590. UDPgalactose transport via diffusion (extracellular to periplasm) (UDPGALtex)
   UDPgalactose [extracellular space] ⇌ UDPgalactose [periplasm]
   Genes: ompC [YPO1222]

591. UDP-D-glucuronate transport via diffusion (extracellular to periplasm) (UDPGLCURtex)
   UDP-D-glucuronate [extracellular space] ⇌ UDP-D-glucuronate [periplasm]
   Genes: ompC [YPO1222]

592. UDPglucose transport via diffusion (extracellular to periplasm) (UDPGtex)
   UDPglucose [extracellular space] ⇌ UDPglucose [periplasm]
   Genes: ompC [YPO1222]

593. D-xylose transport via diffusion (extracellular to periplasm) (XYLtex)
   D-Xylose [extracellular space] ⇌ D-Xylose [periplasm]
   Genes: ompC [YPO1222]

594. D-xylose transport via ABC system (periplasm) (XYLabcpp)
   ATP [cytosol] + H2O [cytosol] + D-Xylose [periplasm] → ADP [cytosol] + H+ [cytosol] + Phosphate [cytosol] + D-Xylose [cytosol]
   Genes: xylF [YPO4037] and YPO4036 and YPO4035

595. L-xylulose transport via diffusion (extracellular to periplasm) (XYLUtex)
   L-Xylulose [extracellular space] ⇌ L-Xylulose [periplasm]
   Genes: ompC [YPO1222]

596. L-xylulose transport in via proton symport (periplasm) (XYLUt2pp)
   H+ [periplasm] + L-Xylulose [periplasm] → H+ [cytosol] + L-Xylulose [cytosol]

597. Zinc (Zn+2) transport via diffusion (extracellular to periplasm) (Zn2tex)
   Zinc [extracellular space] ⇌ Zinc [periplasm]
   Genes: ompC [YPO1222]

598. Zinc (Zn+2) transport via ABC system (periplasm) (ZNabcpp), EC 3.6.3.5
   ATP [cytosol] + H2O [cytosol] + Zinc [periplasm] → ADP [cytosol] + H+ [cytosol] + Phosphate [cytosol] + Zinc [cytosol]
   Genes: znuA [YPO2061] and znuB [YPO2059] and znuC [YPO2060]

599. Zinc (Zn+2) ABC transporter, efflux (periplasm) (ZN2abcpp), EC 3.6.3.5
   ATP [cytosol] + H2O [cytosol] + Zinc [cytosol] → ADP [cytosol] + H+ [cytosol] + Phosphate [cytosol] + Zinc [periplasm]
   Genes: zntA [YPO3820]

600. Zinc (Zn+2) transport out via proton antiport (periplasm) (ZN2t3pp)
   H+ [periplasm] + Zinc [cytosol] → H+ [cytosol] + Zinc [periplasm]
   Genes: YPO1129

601. UMP transport via diffusion (extracellular to periplasm) (UMPtex)
   UMP [extracellular space] ⇌ UMP [periplasm]
   Genes: ompC [YPO1222]

602. Phosphate reversible transport via symport (periplasm) (PIt2rpp)
   H+ [periplasm] + Phosphate [periplasm] ⇌ H+ [cytosol] + Phosphate [cytosol]
   Genes: YPO3967

603. Uracil transport via diffusion (extracellular to periplasm) (URAtex)
   Uracil [extracellular space] ⇌ Uracil [periplasm]
   Genes: ompC [YPO1222]

604. Uracil transport in via proton symport (periplasm) (URAt2pp_copy1)
   H+ [periplasm] + Uracil [periplasm] → H+ [cytosol] + Uracil [cytosol]

605. Uracil transport in via proton symport (periplasm) (URAt2pp_copy2)
   H+ [periplasm] + Uracil [periplasm] ⇌ H+ [cytosol] + Uracil [cytosol]

606. Phosphate transport via diffusion (extracellular to periplasm) (PItex)
   Phosphate [extracellular space] ⇌ Phosphate [periplasm]
   Genes: ompC [YPO1222]

607. Uridine transport via diffusion (extracellular to periplasm) (URItex)
   Uridine [extracellular space] ⇌ Uridine [periplasm]

608. Uridine transport in via proton symport (periplasm) (URIt2pp_copy1)
   H+ [periplasm] + Uridine [periplasm] → H+ [cytosol] + Uridine [cytosol]
   Genes: cru [YPO2983]

609. Uridine transport in via proton symport (periplasm) (URIt2pp_copy2)
   H+ [periplasm] + Uridine [periplasm] ⇌ H+ [cytosol] + Uridine [cytosol]

610. Phosphate transport via ABC system (uptake, periplasm) (PIuabcpp), EC 3.6.3.27
   ATP [cytosol] + H2O [cytosol] + Phosphate [periplasm] → ADP [cytosol] + H+ [cytosol] + 2 Phosphate [cytosol]
   Genes: pstA [YPO4115] and pstB [YPO4114] and pstC [YPO4116] and pstS [YPO4117]

611. L-valine transport via diffusion (extracellular to periplasm) (VALtex)
   L-Valine [extracellular space] ⇌ L-Valine [periplasm]
   Genes: ompC [YPO1222]

612. L-valine transport via ABC system (periplasm) (VALabcpp)
   ATP [cytosol] + H2O [cytosol] + L-Valine [periplasm] → ADP [cytosol] + H+ [cytosol] + Phosphate [cytosol] + L-Valine [cytosol]
   Genes: livF [YPO3804] and livG [YPO3805] and livH [YPO3807] and livJ [YPO3808] and livM [YPO3806]

613. L-valine reversible transport via proton symport (periplasm) (VALt2rpp)
   H+ [periplasm] + L-Valine [periplasm] ⇌ H+ [cytosol] + L-Valine [cytosol]
   Genes: brnQ [YPO3202]

614. Xanthine transport via diffusion (extracellular to periplasm) (XANtex)
   Xanthine [extracellular space] ⇌ Xanthine [periplasm]
   Genes: ompC [YPO1222]

615. Xanthine reversible transport (periplasm) (XANtpp)
   Xanthine [periplasm] ⇌ Xanthine [cytosol]

616. XMP transport via diffusion (extracellular to periplasm) (XMPtex)
   Xanthosine 5'-phosphate [extracellular space] ⇌ Xanthosine 5'-phosphate [periplasm]
   Genes: ompC [YPO1222]

617. Xanthosine transport via diffusion (extracellular to periplasm) (XTSNtex)
   Xanthosine [extracellular space] ⇌ Xanthosine [periplasm]
   Genes: ompC [YPO1222]

618. Xanthosine transport via proton symport (periplasm) (XTSNt2rpp)
   H+ [periplasm] + Xanthosine [periplasm] ⇌ H+ [cytosol] + Xanthosine [cytosol]

619. Iron transporter (FEex)
   Iron [extracellular space] ⇌ Iron [periplasm]
   Genes: (YPO1310 and YPO1311 and YPO1312) or (sfuA [YPO2958] and sfuB [YPO2959] and sfuC [YPO2960]) or (yfeA [YPO2439] and yfeB [YPO2440] and yfeC [YPO2441] and yfeD [YPO2442]) or irp6 [YPO1913] or irp7 [YPO1914]

620. Iron transporter (FEpp)
   Iron [periplasm] ⇌ Iron [cytosol]
   Genes: (YPO1310 and YPO1311 and YPO1312) or (sfuA [YPO2958] and sfuB [YPO2959] and sfuC [YPO2960]) or (yfeA [YPO2439] and yfeB [YPO2440] and yfeC [YPO2441] and yfeD [YPO2442]) or irp6 [YPO1913] or irp7 [YPO1914]

621. Urea transport via diffusion (extracellular to periplasm) (UREAtex)
   Urea [extracellular space] ⇌ Urea [periplasm]
   Genes: YPO2672

622. Urea transport via facilitate diffusion (periplasm) (UREAtpp)
   Urea [periplasm] ⇌ Urea [cytosol]
   Genes: YPO2672